Unassigned in Escherichia coli Jurua 20 10
Subsystem of AGORA2 Escherichia coli Jurua 20 10, a genome-scale metabolic model of Escherichia coli Jurua 20 10, version 2.01. It holds 5 reactions and 8 genes.

reaction | equation | compartment | EC | gene rule | PMID
Propanoate:CoA ligase (AMP-forming) irreversible | ATP + H+ + Propionate → Propinol adenylate + Diphosphate | cytosol | - | WP_000078239.1 or ECJURUA2010_RS23090 | -
Propinol Adenylate:Coa Ligase (AMP-Forming) Ec:6.2.1.17 Ec:6.2.1.1 | Propinol adenylate + CoA ⇌ AMP + H+ + Propanoyl-CoA | cytosol | 6.2.1.17 | ECJURUA2010_RS23090 or WP_000078239.1 | -
ATP:(R)-Glycerate 3-Phosphotransferase Ec:2.7.1.31 | ATP + D-glycerate → 3-Phospho-D-glycerate + ADP + H+ | cytosol | 2.7.1.31 | (ECJURUA2010_RS02665 or WP_001350056.1) or (WP_000789751.1 or ECJURUA2010_RS13395 or ECJURUA2010_RS09010) | -
Isocitrate:NADP+ Oxidoreductase (Decarboxylating) Ec:1.1.1.42 | Isocitrate + NADP+ ⇌ oxalatosuccinate(3-) + H+ + NADPH | cytosol | 1.1.1.42 | ECJURUA2010_RS06435 | -
Oxalosuccinate:NADP+ Oxidoreductase (Decarboxylating) Ec:1.1.1.42 | oxalatosuccinate(3-) + H+ → 2-Oxoglutarate + CO2 | cytosol | 1.1.1.42 | ECJURUA2010_RS06435 | -

Genes: ECJURUA2010_RS06435, ECJURUA2010_RS23090, WP_000078239.1, ECJURUA2010_RS02665, WP_001350056.1, WP_000789751.1, ECJURUA2010_RS13395, ECJURUA2010_RS09010